One subsystem of filtered-Reactions.tbl (DriesClose/Validation-PaRMMoSaHN), a genome-scale metabolic model of an organism or community that the file does not name: 45 reactions and 6 genes.

- H+ + NADH + (2E)-Dodecenoyl-[acp] -> NAD + Dodecanoyl-ACP in the cytosol. Dodecanoyl-[acyl-carrier protein]:malonyl-CoA C-acyltransferase(decarboxylating, oxoacyl- and enoyl-reducing) (EC 1.3.1.9), encoded by EABAIN_02770 or EABAIN_03965.
- H+ + Dodecanoyl-ACP + Malonyl-acyl-carrierprotein- -> CO2 + 3-oxotetradecanoyl-acp + ACP in the cytosol. dodecanoyl-[acyl-carrier-protein]:malonyl-[acyl-carrier-protein] C-acyltransferase (decarboxylating) (EC 2.3.1.180), encoded by EABAIN_03965 or EABAIN_04180 or EABAIN_04200.
- (R)-3-Hydroxybutanoyl-[acyl-carrier protein] -> H2O + But-2-enoyl-[acyl-carrier protein] in the cytosol. (3R)-3-Hydroxybutanoyl-[acyl-carrier-protein] hydro-lyase (EC 4.2.1.59, 4.2.1.58, 4.2.1.60, 4.2.1.61), encoded by EABAIN_02765 or EABAIN_04210.
- H+ + NADH + But-2-enoyl-[acyl-carrier protein] -> NAD + Butyryl-ACP in the cytosol. Butyryl-[acyl-carrier protein]:malonyl-CoA C-acyltransferase(decarboxylating, oxoacyl- and enoyl-reducing) (EC 1.3.1.9), encoded by EABAIN_02770 or EABAIN_03965.
- H+ + Butyryl-ACP + Malonyl-acyl-carrierprotein- -> CO2 + 3-Oxohexanoyl-[acp] + ACP in the cytosol. butyryl-[acyl-carrier protein]:malonyl-[acyl-carrier-protein] C-acyltransferase (decarboxylating) (EC 2.3.1.180), encoded by EABAIN_03965 or EABAIN_04180 or EABAIN_04200.
- (R)-3-Hydroxyacyl-[acyl-carrier protein] <-> H2O + But-2-enoyl-[acyl-carrier protein] in the cytosol. 3-hydroxyacyl-[acyl-carrier-protein] dehydratase (n-C4:0) (EC 4.2.1.59, 4.2.1.58, 4.2.1.60, 4.2.1.61), encoded by EABAIN_02765 or EABAIN_04210.
- D-3-Hydroxyhexanoyl-[acp] <-> H2O + (2E)-Hexenoyl-[acp] in the cytosol. (3R)-3-Hydroxybutanoyl-[acyl-carrier-protein] hydro-lyase (EC 4.2.1.59, 4.2.1.58, 4.2.1.60, 4.2.1.61), encoded by EABAIN_02765 or EABAIN_03965 or EABAIN_04210.
- H+ + NADH + (2E)-Hexenoyl-[acp] -> NAD + Hexanoyl-ACP in the cytosol. Hexanoyl-[acyl-carrier protein]:malonyl-CoA C-acyltransferase(decarboxylating, oxoacyl- and enoyl-reducing) (EC 1.3.1.9), encoded by EABAIN_02770 or EABAIN_03965.
- H+ + Hexanoyl-ACP + Malonyl-acyl-carrierprotein- -> CO2 + 3-oxooctanoyl-acp + ACP in the cytosol. hexanoyl-[acyl-carrier protein]:malonyl-[acyl-carrier-protein] C-acyltransferase (decarboxylating) (EC 2.3.1.180), encoded by EABAIN_03965 or EABAIN_04180 or EABAIN_04200.
- R-3-hydroxypalmitoyl-acyl-carrierprotein- <-> H2O + (2E)-Hexadecenoyl-[acp] in the cytosol. (3R)-3-Hydroxypalmitoyl-[acyl-carrier-protein] hydro-lyase (EC 4.2.1.59, 4.2.1.58, 4.2.1.60, 4.2.1.61), encoded by EABAIN_02765 or EABAIN_03965 or EABAIN_04210.
- H+ + NADH + (2E)-Hexadecenoyl-[acp] -> NAD + hexadecanoyl-acp in the cytosol. Hexadecanoyl-[acyl-carrier protein]:malonyl-CoA C-acyltransferase(decarboxylating, oxoacyl- and enoyl-reducing) (EC 1.3.1.9), encoded by EABAIN_02770 or EABAIN_03965.
- H+ + NADH + (2E)-Hexadecenoyl-[acp] -> NAD + Palmitoyl-ACP in the cytosol. trans hexadecenoyl-[acp] reductase (EC 1.3.1.9), encoded by EABAIN_02770.
- H+ + Malonyl-acyl-carrierprotein- + Palmitoyl-ACP -> CO2 + ACP + 3-Oxooctadecanoyl-[acyl-carrier protein] in the cytosol. 3-oxoacyl-[acyl-carrier-protein] synthase (n-C18:0) (EC 2.3.1.179, 2.3.1.41), encoded by EABAIN_04200.
- (R)-3-Hydroxydecanoyl-[acyl-carrier protein] <-> H2O + (2E)-Decenoyl-[acp] in the cytosol. (3R)-3-Hydroxybutanoyl-[acyl-carrier-protein] hydro-lyase (EC 4.2.1.59, 4.2.1.58, 4.2.1.60, 4.2.1.61), encoded by EABAIN_02765 or EABAIN_03965 or EABAIN_04210.
- H+ + NADH + (2E)-Decenoyl-[acp] -> NAD + Decanoyl-ACP in the cytosol. Decanoyl-[acyl-carrier protein]:malonyl-CoA C-acyltransferase(decarboxylating, oxoacyl- and enoyl-reducing) (EC 1.3.1.9), encoded by EABAIN_02770 or EABAIN_03965.
- H+ + Decanoyl-ACP + Malonyl-acyl-carrierprotein- -> CO2 + 3-oxododecanoyl-acp + ACP in the cytosol. Decanoyl-[acyl-carrier protein]:malonyl-[acyl-carrier-protein] C-acyltransferase (decarboxylating) (EC 2.3.1.180), encoded by EABAIN_03965 or EABAIN_04180 or EABAIN_04200.
- (R)-3-Hydroxyoctanoyl-[acyl-carrier protein] -> H2O + (2E)-Octenoyl-[acp] in the cytosol. (3R)-3-Hydroxybutanoyl-[acyl-carrier-protein] hydro-lyase (EC 4.2.1.59, 4.2.1.58, 4.2.1.60, 4.2.1.61), encoded by EABAIN_02765 or EABAIN_03965 or EABAIN_04210.
- H+ + NADH + (2E)-Octenoyl-[acp] -> NAD + Octanoyl-ACP in the cytosol. Octanoyl-[acyl-carrier protein]:malonyl-CoA C-acyltransferase(decarboxylating, oxoacyl- and enoyl-reducing) (EC 1.3.1.9), encoded by EABAIN_02770 or EABAIN_03965.
- H+ + Octanoyl-ACP + Malonyl-acyl-carrierprotein- -> CO2 + 3-oxodecanoyl-acp + ACP in the cytosol. Octanoyl-[acyl-carrier protein]:malonyl-[acyl-carrier-protein] C-acyltransferase (decarboxylating) (EC 2.3.1.180), encoded by EABAIN_03965 or EABAIN_04180 or EABAIN_04200.
- HMA <-> H2O + (2E)-Tetradecenoyl-[acp] in the cytosol. (3R)-3-Hydroxypalmitoyl-[acyl-carrier-protein] hydro-lyase (EC 4.2.1.59, 4.2.1.58, 4.2.1.60, 4.2.1.61), encoded by EABAIN_02765 or EABAIN_03965 or EABAIN_04210.
- H+ + NADH + (2E)-Tetradecenoyl-[acp] -> NAD + Myristoyl-ACP in the cytosol. Tetradecanoyl-[acyl-carrier protein]:malonyl-CoA C-acyltransferase(decarboxylating, oxoacyl- and enoyl-reducing) (EC 1.3.1.9), encoded by EABAIN_02770 or EABAIN_03965.
- H+ + Myristoyl-ACP + Malonyl-acyl-carrierprotein- -> CO2 + 3-oxohexadecanoyl-acp + ACP in the cytosol. Tetradecanoyl-[acyl-carrier protein]:malonyl-[acyl-carrier-protein] C-acyltransferase (decarboxylating) (EC 2.3.1.180), encoded by EABAIN_03965 or EABAIN_04180 or EABAIN_04200.
- H+ + NADH + trans-2,3-Dehydroacyl-[acyl-carrier protein] -> NAD + Acyl-[acyl-carrier protein] in the cytosol. acyl-[acyl-carrier-protein]:NAD+ oxidoreductase (EC 1.3.1.9), encoded by EABAIN_02770.
- R-3-hydroxypalmitoyl-acyl-carrierprotein- <-> H2O + 2-Hexadecenoyl-[acyl-carrier protein] in the cytosol. (3R)-3-Hydroxypalmitoyl-[acyl-carrier protein] hydro-lyase (EC 4.2.1.59, 4.2.1.58, 4.2.1.60, 4.2.1.61), encoded by EABAIN_02765 or EABAIN_04210.
- H+ + NADH + (2E)-Octadecenoyl-[acp] -> NAD + Stearoyl-[acyl-carrier protein] in the cytosol. rxn07579 (EC 1.3.1.9), encoded by EABAIN_02770.
- (R)-3-hydroxy-cis-dodec-5-enoyl-[acyl-carrier protein] -> H2O + trans-3-cis-5-dodecenoyl-[acyl-carrier protein] in the cytosol. 3-hydroxyacyl-[acyl-carrier-protein] dehydratase (n-C12:1) (EC 4.2.1.59, 4.2.1.58, 4.2.1.60, 4.2.1.61), encoded by EABAIN_02765 or EABAIN_04210.
- H+ + NADH + trans-3-cis-5-dodecenoyl-[acyl-carrier protein] <-> NAD + cis-dodec-5-enoyl-[acyl-carrier protein] in the cytosol. enoyl-[acyl-carrier-protein] reductase (NADH) (n-C12:1) (EC 1.3.1.9), encoded by EABAIN_02770.
- H+ + Malonyl-acyl-carrierprotein- + cis-dodec-5-enoyl-[acyl-carrier protein] -> CO2 + ACP + 3-oxo-cis-myristol-7-eoyl-[acyl-carrier protein] in the cytosol. 3-oxoacyl-[acyl-carrier-protein] synthase (n-C14:1) (EC 2.3.1.179, 2.3.1.41), encoded by EABAIN_04200.
- (R)-3-hydroxy-cis-myristol-7-eoyl-[acyl-carrier protein] -> H2O + trans-3-cis-7-myristoleoyl-[acyl-carrier protein] in the cytosol. 3-hydroxyacyl-[acyl-carrier-protein] dehydratase (n-C14:1) (EC 4.2.1.59, 4.2.1.58, 4.2.1.60, 4.2.1.61), encoded by EABAIN_02765 or EABAIN_04210.
- H+ + NADH + trans-3-cis-7-myristoleoyl-[acyl-carrier protein] <-> NAD + Tetradecenoyl-ACP in the cytosol. enoyl-[acyl-carrier-protein] reductase (NADH) (n-C14:1) (EC 1.3.1.9), encoded by EABAIN_02770.
- H+ + Malonyl-acyl-carrierprotein- + Tetradecenoyl-ACP -> CO2 + ACP + 3-oxo-cis-palm-9-eoyl-[acyl-carrier protein] in the cytosol. 3-oxoacyl-[acyl-carrier-protein] synthase (n-C16:1) (EC 2.3.1.179, 2.3.1.41), encoded by EABAIN_04200.
- (R)-3-hydroxy-cis-palm-9-eoyl-[acyl-carrier protein] -> H2O + trans-3-cis-9-palmitoleoyl-[acyl-carrier protein] in the cytosol. 3-hydroxyacyl-[acyl-carrier-protein] dehydratase (n-C16:1) (EC 4.2.1.59, 4.2.1.58, 4.2.1.60, 4.2.1.61), encoded by EABAIN_02765 or EABAIN_04210.
- H+ + NADH + trans-3-cis-9-palmitoleoyl-[acyl-carrier protein] <-> NAD + Hexadecenoyl-ACP in the cytosol. enoyl-[acyl-carrier-protein] reductase (NADH) (n-C16:1) (EC 1.3.1.9), encoded by EABAIN_02770.
- H+ + Malonyl-acyl-carrierprotein- + Hexadecenoyl-ACP -> CO2 + ACP + 3-oxo-cis-vacc-11-enoyl-[acyl-carrier protein] in the cytosol. 3-oxoacyl-[acyl-carrier-protein] synthase (n-C18:1) (EC 2.3.1.179, 2.3.1.41), encoded by EABAIN_04200.
- R-3-Hydroxyoctadecanoyl-acyl-carrierprotein- -> H2O + trans-octadec-2-enoyl-[acyl-carrier protein] in the cytosol. 3-hydroxyacyl-[acyl-carrier-protein] dehydratase (n-C18:0) (EC 4.2.1.59, 4.2.1.58, 4.2.1.60, 4.2.1.61), encoded by EABAIN_02765 or EABAIN_04210.
- (R)-3-hydroxy-cis-vacc-11-enoyl-[acyl-carrier protein] -> H2O + trans-3-cis-11-vacceoyl-[acyl-carrier protein] in the cytosol. 3-hydroxyacyl-[acyl-carrier-protein] dehydratase (n-C18:1) (EC 4.2.1.59, 4.2.1.58, 4.2.1.60, 4.2.1.61), encoded by EABAIN_02765 or EABAIN_04210.
- H+ + NADH + trans-3-cis-11-vacceoyl-[acyl-carrier protein] <-> NAD + Octadecenoyl-ACP in the cytosol. enoyl-[acyl-carrier-protein] reductase (NADH) (n-C18:1) (EC 1.3.1.9), encoded by EABAIN_02770.
- H+ + Malonyl-acyl-carrierprotein- + cis-dec-3-enoyl-[acyl-carrier protein] -> CO2 + ACP + 3-oxo-cis-dodec-5-enoyl-[acyl-carrier protein] in the cytosol. 3-oxoacyl-[acyl-carrier-protein] synthase (n-C12:1) (EC 2.3.1.179, 2.3.1.41), encoded by EABAIN_04200.
- 12 H+ + 8 NADPH + 4 Malonyl-acyl-carrierprotein- + Iso-C6:0 ACP -> 4 H2O + 4 CO2 + 8 NADP + 4 ACP + Iso-C14:0 ACP in the cytosol. b-ketoacyl synthetase (Iso-C14:0) (EC 2.3.1.179, 2.3.1.41), encoded by EABAIN_04200.
- 12 H+ + 8 NADPH + 4 Malonyl-acyl-carrierprotein- + Iso-C7:0 ACP -> 4 H2O + 4 CO2 + 8 NADP + 4 ACP + iso-C15:0 ACP in the cytosol. b-ketoacyl synthetase (Iso-C15:0) (EC 2.3.1.179, 2.3.1.41), encoded by EABAIN_04200.
- 15 H+ + 10 NADPH + 5 Malonyl-acyl-carrierprotein- + Fatty Acid (n-C5:0 ACP) -> 5 H2O + 5 CO2 + 10 NADP + 5 ACP + pentadecanoyl-ACP (n-C15:0ACP) in the cytosol. b-ketoacyl synthetase (C15:0) (EC 2.3.1.179, 2.3.1.41), encoded by EABAIN_04200.
- 15 H+ + 10 NADPH + 5 Malonyl-acyl-carrierprotein- + Iso-C6:0 ACP -> 5 H2O + 5 CO2 + 10 NADP + 5 ACP + Iso-C16:0 ACP in the cytosol. b-ketoacyl synthetase (Iso-C16:0) (EC 2.3.1.179, 2.3.1.41), encoded by EABAIN_04200.
- 18 H+ + 12 NADPH + 6 Malonyl-acyl-carrierprotein- + Fatty Acid (n-C5:0 ACP) -> 6 H2O + 6 CO2 + 12 NADP + 6 ACP + heptadecanoyl-ACP (n-C17:0ACP) in the cytosol. b-ketoacyl synthetase (C17:0) (EC 2.3.1.179, 2.3.1.41), encoded by EABAIN_04200.
- H+ + Malonyl-acyl-carrierprotein- -> CO2 + Acetyl-ACP in the cytosol. MALONYL-ACPDECARBOX-RXN (EC 2.3.1.179, 2.3.1.41), encoded by EABAIN_04200.
- H+ + Malonyl-acyl-carrierprotein- + Acetyl-ACP -> CO2 + Acetoacetyl-ACP + ACP in the cytosol. Acyl-[acyl-carrier-protein]:malonyl-[acyl-carrier-protein] C-acyltransferase (decarboxylating) (EC 2.3.1.180), encoded by EABAIN_03965 or EABAIN_04180 or EABAIN_04200.

Subsystem: (5Z)-dodecenoate biosynthesis II